# Carbon metabolism - Nanchangia anserum
KEGG pathway wik01200
Organism: Nanchangia anserum (Prokaryotes > Bacteria > Actinomycetota > Nanchangia)
The steps and any description are KEGG's general ones. This genome's genes are matched to them by orthology.
Class: Pathway map

Carbon metabolism is the most basic aspect of life. This map presents an overall view of central carbon metabolism, where the number of carbons is shown for each compound denoted by a circle, excluding a cofactor (CoA, CoM, THF, or THMPT) that is replaced by an asterisk. The map contains carbon utilization pathways of glycolysis (map00010), pentose phosphate pathway (map00030), and citrate cycle (map00020), and six known carbon fixation pathways (map00710 and map00720) as well as some pathways of methane metabolism (map00680). The six carbon fixation pathways are: (1) reductive pentose phosphate cycle (Calvin cycle) in plants and cyanobacteria that perform oxygenic photosynthesis, (2) reductive citrate cycle in photosynthetic green sulfur bacteria and some chemolithoautotrophs, (3) 3-hydroxypropionate bi-cycle in photosynthetic green nonsulfur bacteria, two variants of 4-hydroxybutyrate pathways in Crenarchaeota called (4) hydroxypropionate-hydroxybutyrate cycle and (5) dicarboxylate-hydroxybutyrate cycle, and (6) reductive acetyl-CoA pathway in methanogenic bacteria.

## Cysteine biosynthesis, serine => cysteine (module M00021, complete in this genome)
1. L-Serine => O-Acetyl-L-serine. L-Serine + Acetyl-CoA <=> O-Acetyl-L-serine + CoA (R00586, EC 2.3.1.30). Catalysed by serine O-acetyltransferase: cysE (H8R18_04850).
2. O-Acetyl-L-serine + Hydrogen sulfide => L-Cysteine. O-Acetyl-L-serine + Hydrogen sulfide <=> L-Cysteine + Acetate (R00897, EC 2.5.1.47). Catalysed by cysteine synthase: cysK (H8R18_04845).

## Phosphate acetyltransferase-acetate kinase pathway, acetyl-CoA => acetate (module M00579, complete in this genome)
1. Acetyl-CoA <=> Acetyl phosphate. Acetyl-CoA + Orthophosphate <=> CoA + Acetyl phosphate (R00230, EC 2.3.1.8). Catalysed by phosphate acetyltransferase: pta (H8R18_02285).
2. Acetyl phosphate <=> Acetate. ATP + Acetate <=> ADP + Acetyl phosphate (R00315, EC 2.7.2.1). Catalysed by acetate kinase: H8R18_02280.

## Glycolysis (Embden-Meyerhof pathway), glucose => pyruvate (module M00001, partly present)
1. alpha-D-Glucose => alpha-D-Glucose 6-phosphate. Polyphosphate + alpha-D-Glucose <=> Polyphosphate + alpha-D-Glucose 6-phosphate (R02189, EC 2.7.1.63). Catalysed by polyphosphate glucokinase: H8R18_00500, H8R18_05310.
2. alpha-D-Glucose 6-phosphate <=> D-Fructose 6-phosphate (R13199, EC 5.3.1.9). Catalysed by glucose-6-phosphate isomerase: pgi (H8R18_01520).
3. D-Fructose 6-phosphate => D-Fructose 1,6-bisphosphate. ATP + D-Fructose 6-phosphate <=> ADP + D-Fructose 1,6-bisphosphate (R00756, EC 2.7.1.11). Catalysed by 6-phosphofructokinase 2: H8R18_00405.
4. D-Fructose 1,6-bisphosphate <=> Glycerone phosphate + D-Glyceraldehyde 3-phosphate. Reaction R01068. No gene is listed for this step.
5. Glycerone phosphate <=> D-Glyceraldehyde 3-phosphate. D-Glyceraldehyde 3-phosphate <=> Glycerone phosphate (R01015, EC 5.3.1.1). Catalysed by triosephosphate isomerase (TIM): H8R18_03990.
6. D-Glyceraldehyde 3-phosphate <=> 3-Phospho-D-glyceroyl phosphate. D-Glyceraldehyde 3-phosphate + Orthophosphate + NAD+ <=> 3-Phospho-D-glyceroyl phosphate + NADH + H+ (R01061, EC 1.2.1.12). Catalysed by glyceraldehyde 3-phosphate dehydrogenase (phosphorylating): gap (H8R18_03980).
7. 3-Phospho-D-glyceroyl phosphate <=> 3-Phospho-D-glycerate. ATP + 3-Phospho-D-glycerate <=> ADP + 3-Phospho-D-glyceroyl phosphate (R01512, EC 2.7.2.3). Catalysed by phosphoglycerate kinase: H8R18_03985.
8. 3-Phospho-D-glycerate <=> 2-Phospho-D-glycerate. Reaction R01518. No gene is listed for this step.
9. 2-Phospho-D-glycerate <=> Phosphoenolpyruvate. Reaction R00658. No gene is listed for this step.
10. Phosphoenolpyruvate => Pyruvate. ATP + Pyruvate <=> ADP + Phosphoenolpyruvate (R00200, EC 2.7.1.40). Catalysed by pyruvate kinase: pyk (H8R18_03860).

## Glyoxylate cycle (module M00012, partly present)
1. Acetyl-CoA + Oxaloacetate <=> Citrate. Citrate + CoA <=> Acetyl-CoA + H2O + Oxaloacetate (R00351, EC 2.3.3.1). Catalysed by citrate synthase: H8R18_01720.
2. Citrate => cis-Aconitate. Reaction R01325. No gene is listed for this step.
3. cis-Aconitate => Isocitrate. Reaction R01900. No gene is listed for this step.
4. Isocitrate => Glyoxylate. Isocitrate <=> Succinate + Glyoxylate (R00479, EC 4.1.3.1). Catalysed by isocitrate/methylisocitrate lyase: aceA (H8R18_06220).
5. Acetyl-CoA + Glyoxylate <=> (S)-Malate. (S)-Malate + CoA <=> Acetyl-CoA + H2O + Glyoxylate (R00472, EC 2.3.3.9). Catalysed by malate synthase: aceB (H8R18_06215).
6. (S)-Malate <=> Oxaloacetate. (S)-Malate + NAD+ <=> Oxaloacetate + NADH + H+ (R00342, EC 1.1.1.37). Catalysed by malate dehydrogenase: H8R18_01535.

## Further reactions
Acetyl-CoA => Malonyl-CoA. ATP + Acetyl-CoA + HCO3- <=> ADP + Orthophosphate + Malonyl-CoA (R00742, EC 6.4.1.2). Catalysed by acetyl-CoA/propionyl-CoA/long-chain acyl-CoA carboxylase, biotin carboxylase, biotin carboxyl carrier protein: H8R18_08430.
Propanoyl-CoA => (S)-Methylmalonyl-CoA. ATP + Propanoyl-CoA + HCO3- <=> ADP + Orthophosphate + (S)-Methylmalonyl-CoA (R01859, EC 6.4.1.3). Catalysed by acetyl-CoA/propionyl-CoA/long-chain acyl-CoA carboxylase, biotin carboxylase, biotin carboxyl carrier protein: H8R18_08430.
Fumarate <=> (S)-Malate. (S)-Malate <=> Fumarate + H2O (R01082, EC 4.2.1.2). Catalysed by fumarate hydratase, class II: H8R18_06400.
Acetyl-CoA <=> Pyruvate. 2 Reduced ferredoxin + Acetyl-CoA + CO2 + 2 H+ <=> 2 Oxidized ferredoxin + Pyruvate + CoA (R01196, EC 1.2.7.1). Catalysed by pyruvate ferredoxin oxidoreductase alpha subunit: porA (H8R18_00080); pyruvate ferredoxin oxidoreductase gamma subunit: H8R18_00075.
Succinate <=> Succinyl-CoA. ATP + Succinate + CoA <=> ADP + Orthophosphate + Succinyl-CoA (R00405, EC 6.2.1.5). Catalysed by succinyl-CoA synthetase alpha subunit: sucD (H8R18_02230); succinyl-CoA synthetase beta subunit: sucC (H8R18_02225).
D-Xylulose 5-phosphate <=> D-Ribulose 5-phosphate. D-Ribulose 5-phosphate <=> D-Xylulose 5-phosphate (R01529, EC 5.1.3.1). Catalysed by ribulose-phosphate 3-epimerase: rpe (H8R18_04385).
2-Oxoglutarate <=> Isocitrate. Isocitrate + NADP+ <=> 2-Oxoglutarate + CO2 + NADPH + H+ (R00267, EC 1.1.1.42). Catalysed by isocitrate dehydrogenase: H8R18_01510.
Hydrogen peroxide => Oxygen. 2 Hydrogen peroxide <=> Oxygen + 2 H2O (R00009, EC 1.11.1.6). Catalysed by catalase: H8R18_06055.
Glycine => L-Serine. 5,10-Methylenetetrahydrofolate + Glycine + H2O <=> Tetrahydrofolate + L-Serine (R00945, EC 2.1.2.1). Catalysed by glycine hydroxymethyltransferase: H8R18_01550.
Glycine => Ammonia. Glycine + Tetrahydrofolate + NAD+ <=> 5,10-Methylenetetrahydrofolate + Ammonia + CO2 + NADH + H+ (R01221, EC 1.4.1.27). Catalysed by dihydrolipoyl dehydrogenase: lpdA (H8R18_03700).
(S)-Malate <=> Pyruvate. (S)-Malate + NAD+ <=> Pyruvate + CO2 + NADH + H+ (R00214, EC 1.1.1.38). Catalysed by malate dehydrogenase (oxaloacetate-decarboxylating): H8R18_08245.
10-Formyltetrahydrofolate => 5,10-Methenyltetrahydrofolate. 5,10-Methenyltetrahydrofolate + H2O <=> 10-Formyltetrahydrofolate + H+ (R01655, EC 3.5.4.9). Catalysed by methylenetetrahydrofolate dehydrogenase (NADP+) / methenyltetrahydrofolate cyclohydrolase: H8R18_01555.
5,10-Methenyltetrahydrofolate => 5,10-Methylenetetrahydrofolate. 5,10-Methylenetetrahydrofolate + NADP+ <=> 5,10-Methenyltetrahydrofolate + NADPH (R01220, EC 1.5.1.5). Catalysed by methylenetetrahydrofolate dehydrogenase (NADP+) / methenyltetrahydrofolate cyclohydrolase: H8R18_01555.
2-Dehydro-3-deoxy-D-gluconate => 2-Dehydro-3-deoxy-6-phospho-D-gluconate. ATP + 2-Dehydro-3-deoxy-D-gluconate <=> ADP + 2-Dehydro-3-deoxy-6-phospho-D-gluconate (R01541, EC 2.7.1.45). Catalysed by 2-dehydro-3-deoxygluconokinase: H8R18_00305.
Dihydrolipoylprotein => Lipoylprotein. Dihydrolipoylprotein + NAD+ <=> Lipoylprotein + NADH + H+ (R03815, EC 1.8.1.4). Catalysed by dihydrolipoyl dehydrogenase: lpdA.
D-Ribose 5-phosphate <=> 5-Phospho-alpha-D-ribose 1-diphosphate. ATP + D-Ribose 5-phosphate <=> AMP + 5-Phospho-alpha-D-ribose 1-diphosphate (R01049, EC 2.7.6.1). Catalysed by ribose-phosphate pyrophosphokinase: H8R18_02355.
Pyruvate => Acetyl-CoA. Pyruvate + CoA + NAD+ <=> Acetyl-CoA + CO2 + NADH + H+ (R00209, EC 1.2.1.104). Catalysed by dihydrolipoyl dehydrogenase: lpdA; pyruvate dehydrogenase E2 component (dihydrolipoyllysine-residue acetyltransferase): sucB (H8R18_03695).
2-Oxoglutarate => Succinyl-CoA. 2-Oxoglutarate + CoA + NAD+ <=> Succinyl-CoA + CO2 + NADH + H+ (R08549, EC 1.2.1.105). Catalysed by dihydrolipoyl dehydrogenase: lpdA; multifunctional 2-oxoglutarate metabolism enzyme: H8R18_01995.
alpha-D-Glucose 6-phosphate <=> beta-D-Fructose 6-phosphate (R02740, EC 5.3.1.9). Catalysed by glucose-6-phosphate isomerase: pgi.
L-Serine => Ammonia + Pyruvate. L-Serine <=> Pyruvate + Ammonia (R00220, EC 4.3.1.17, 4.3.1.19). Catalysed by L-serine dehydratase: H8R18_04540; threonine dehydratase: ilvA (H8R18_04910).
Ammonia => Carbamoyl phosphate. ATP + Ammonia + HCO3- <=> ADP + Carbamoyl phosphate + H2O (R00150, EC 2.7.2.2). Catalysed by carbamate kinase: arcC (H8R18_02805).

## Modules complete in this genome
Cysteine biosynthesis, serine => cysteine (M00021)
PRPP biosynthesis, ribose-5P => PRPP (M00005)
Phosphate acetyltransferase-acetate kinase pathway, acetyl-CoA => acetate (M00579)
